Ascorbate and aldarate metabolism in Escherichia coli NA114
Subsystem of Path2Models BMID000000142479, a genome-scale metabolic model of Escherichia coli NA114. It holds 15 reactions and 34 genes.
The model assigns no subsystems; reactions are grouped by the KEGG pathway of their KEGG reaction, so a group may be only a fragment of its pathway. Arrows are two-way because the pipeline did not curate directions.

- D-xylulose 5-phosphate(2-) <-> L-ribulose 5-phosphate(2-) in the intracellular. L-ribulose-5-phosphate 4-epimerase (EC 5.1.3.4), encoded by ECNA114_0049 or ECNA114_3736 or ECNA114_4414 or MetaCyc_GI9U_49_MONOMER or MetaCyc_GI9U_3823_MONOMER or MetaCyc_GI9U_4526_MONOMER.
- L-xylulose 5-phosphate(2-) <-> L-ribulose 5-phosphate(2-) in the intracellular. L-ribulose-5-phosphate 3-epimerase (EC 5.-.-.-, 5.1.3.1, 5.1.3.22), encoded by ECNA114_3735 or ECNA114_4413 or MetaCyc_GI9U_3822_MONOMER or MetaCyc_GI9U_4525_MONOMER.
- H(+) + NADPH + 2,3-diketogulonate <-> NADP(+) + 3-dehydro-L-gulonate in the intracellular. 3-Dehydro-L-gulonate:NADP+ 2-oxidoreductase (EC 1.1.1.130), encoded by ECNA114_3727 or MetaCyc_GI9U_3814_MONOMER.
- H(+) + 3-dehydro-L-gulonate 6-phosphate + ADP <-> ATP + 3-dehydro-L-gulonate in the intracellular. ATP:3-dehydro-L-gulonate 6-phosphotransferase (EC 2.7.1.53), encoded by ECNA114_3733.
- H(+) + NADH(2-) + 2,3-diketogulonate <-> 3-dehydro-L-gulonate + NAD(+) in the intracellular. 3-Dehydro-L-gulonate:NAD+ 2-oxidoreductase (EC 1.1.1.130), encoded by ECNA114_3727.
- H2O + UDP-D-glucose(2-) + 2 NAD(+) <-> 3 H(+) + 2 NADH(2-) + UDP-alpha-D-glucuronate(3-) in the intracellular. UDP-glucose:NAD+ 6-oxidoreductase (EC 1.1.1.22), encoded by ECNA114_0878 or MetaCyc_GI9U_898_MONOMER or MetaCyc_GI9U_4021_MONOMER.
- ascorbate + Protein N(pi)-phospho-L-histidine <-> Protein histidine + L-ascorbate-6-phosphate in the intracellular. R07671 (EC 2.7.1.69), encoded by ECNA114_0121 or ECNA114_44091 or ECNA114_4410 or ECNA114_4411 or ECNA114_4498.
- H2O + L-ascorbate-6-phosphate <-> H(+) + 3-dehydro-L-gulonate 6-phosphate in the intracellular. R07677 (EC 3.1.1.-), encoded by ECNA114_4408 or MetaCyc_GI9U_4519_MONOMER.
- H(+) + 3-dehydro-L-gulonate 6-phosphate <-> L-xylulose 5-phosphate(2-) + CO(2) in the intracellular. 3-dehydro-L-gulonate-6-phosphate carboxy-lyase (EC 4.1.1.85), encoded by ECNA114_3734 or ECNA114_4412 or MetaCyc_GI9U_3821_MONOMER or MetaCyc_GI9U_4524_MONOMER.
- pyruvate + 2-hydroxy-3-oxopropanoate <-> 2-dehydro-3-deoxy-D-glucarate(2-) in the intracellular. R03277 (EC 4.1.2.20), encoded by ECNA114_3207 or MetaCyc_GI9U_3275_MONOMER.
- H2O + 2-dehydro-3-deoxy-D-glucarate(2-) <-> D-glucarate in the intracellular. D-glucarate hydro-lyase (EC 4.2.1.40), encoded by ECNA114_2823.
- H2O + 5-dehydro-4-deoxy-D-glucarate(2-) <-> D-glucarate in the intracellular. D-Glucarate hydro-lyase (EC 4.2.1.40), encoded by ECNA114_2823 or MetaCyc_GI9U_2882_MONOMER or MetaCyc_GI9U_2883_MONOMER.
- pyruvate + 2-hydroxy-3-oxopropanoate <-> 5-dehydro-4-deoxy-D-glucarate(2-) in the intracellular. 5-Dehydro-4-deoxy-D-glucarate tartronate-semialdehyde-lyase (EC 4.1.2.20), encoded by ECNA114_3207 or MetaCyc_GI9U_3275_MONOMER.
- H2O + 5-dehydro-4-deoxy-D-glucarate(2-) <-> D-galactarate in the intracellular. galactarate hydro-lyase (5-dehydro-4-deoxy-D-glucarate-forming) (EC 4.2.1.42), encoded by ECNA114_3210 or MetaCyc_GI9U_3278_MONOMER.
- H2O + L-galactose 1-phosphate(2-) <-> L-galactopyranose + phosphate in the intracellular. R07674 (EC 3.1.3.-), no gene assigned.

Genes: ECNA114_3734, ECNA114_4412, MetaCyc_GI9U_3821_MONOMER, MetaCyc_GI9U_4524_MONOMER, ECNA114_3733, ECNA114_0049, ECNA114_3736, ECNA114_4414, MetaCyc_GI9U_49_MONOMER, MetaCyc_GI9U_3823_MONOMER, MetaCyc_GI9U_4526_MONOMER, ECNA114_3735, ECNA114_4413, MetaCyc_GI9U_3822_MONOMER, MetaCyc_GI9U_4525_MONOMER, ECNA114_0878, MetaCyc_GI9U_898_MONOMER, MetaCyc_GI9U_4021_MONOMER, ECNA114_3727, MetaCyc_GI9U_3814_MONOMER, ECNA114_0121, ECNA114_44091, ECNA114_4410, ECNA114_4411, ECNA114_4498, ECNA114_4408, MetaCyc_GI9U_4519_MONOMER, ECNA114_3207, MetaCyc_GI9U_3275_MONOMER, ECNA114_2823, MetaCyc_GI9U_2882_MONOMER, MetaCyc_GI9U_2883_MONOMER, ECNA114_3210, MetaCyc_GI9U_3278_MONOMER